One subsystem of cerevisiaeMod3 (notblank/Sacaromises-B-and-C), a genome-scale metabolic model of Saccharomyces cerevisiae S288C: 4 reactions and 2 genes.
The model file names no subsystems; reactions are grouped by the subsystem or pathway that their identifiers have in BiGG, VMH, KEGG or MetaCyc, so a group may be only a fragment of its pathway.

1. 5 Aminolevulinate mitochondrial transport
   5-Amino-4-oxopentanoate [cytosol] <=> 5-Amino-4-oxopentanoate [mitochondria]

2. Protoporphyrinogen IX mitochondrial transport
   Protoporphyrinogen IX [cytosol] <=> Protoporphyrinogen IX [mitochondria]

3. Protoporphyrinogen oxidase  mitochondrial, EC 1.3.3.4
   3 O2 + 2 Protoporphyrinogen IX => 6 H2O + 2 Protoporphyrin  (mitochondria)
   Genes: HEM14 [YER014W]

4. Ferrochelatase  mitochondrial, EC 4.99.1.1
   Fe2+ + Protoporphyrin => 2 H+ + Protoheme C34H30FeN4O4  (mitochondria)
   Genes: HEM15 [YOR176W]

Genes: HEM15, HEM14

Subsystem: Heme Biosynthesis